NAD metabolism in Stoquefichus massiliensis AP9
Subsystem of AGORA 1.03 Stoquefichus massiliensis AP9, a genome-scale metabolic model of Stoquefichus massiliensis AP9. It holds 13 reactions and 9 genes.

reaction | equation | compartment | EC | gene rule | PMID
NADK: NAD Kinase | ATP + Nicotinamide adenine dinucleotide => ADP + proton + Nicotinamide adenine dinucleotide phosphate | cytosol | 2.7.1.23 | g.208018.CDS.3283 | -
NADK2: NAD kinase (dTTP) | dTTP + Nicotinamide adenine dinucleotide => dTDP + proton + Nicotinamide adenine dinucleotide phosphate | cytosol | 2.7.1.23 | g.208018.CDS.3283 | -
NMNAT: nicotinamide-nucleotide adenylyltransferase | ATP + proton + NMN => Nicotinamide adenine dinucleotide + Diphosphate | cytosol | 2.7.7.1, 2.7.7.18 | g.208018.CDS.2864 | -
NMNPH: NMN phosphatase | ADP + proton + NMN => ATP + N-Ribosylnicotinamide | cytosol | - | g.208018.CDS.289 | -
PNP: Purine-Nucleoside Phosphorylase | hydrogenphosphate + N-Ribosylnicotinamide <=> proton + Nicotinamide + alpha-D-Ribose 1-phosphate | cytosol | 2.4.2, 2.4.2.1 | g.208018.CDS.1760 or g.208018.CDS.414 | -
NNAM: nicotinamidase | Water + Nicotinamide => Nicotinate + Ammonium | cytosol | 3.5.1.19 | g.208018.CDS.482 | -
NAPRT: NAPRTase | proton + Nicotinate + 5-Phospho-alpha-D-ribose 1-diphosphate => Nicotinate D-ribonucleotide + Diphosphate | cytosol | 2.4.2.11 | g.208018.CDS.399 | -
NNATr: Nicotinate-Nucleotide Adenylyltransferase | ATP + proton + Nicotinate D-ribonucleotide => Deamino-NAD+ + Diphosphate | cytosol | 2.7.7.1, 2.7.7.18 | g.208018.CDS.2864 or g.208018.CDS.2864 | -
NADS1: NAD synthase (nh3) | ATP + Deamino-NAD+ + Ammonium => AMP + proton + Nicotinamide adenine dinucleotide + Diphosphate | cytosol | 6.3.1.5, 6.3.5.1 | g.208018.CDS.2499 | -
NADS2: NAD Synthase (Glutamine-Hydrolysing) | ATP + Deamino-NAD+ + L-glutamine + Water => AMP + L-glutamate(1-) + proton + Nicotinamide adenine dinucleotide + Diphosphate | cytosol | 6.3.5.1 | g.208018.CDS.2499 | -
NNDMBRT: Nicotinate-nucleotide dimethylbenzimidazole phosphoribosyltransferase | 5,6-Dimethylbenzimidazole + Nicotinate D-ribonucleotide => N1-(5-Phospho-alpha-D-ribosyl)-5,6-dimethylbenzimidazole + proton + Nicotinate | cytosol | 2.4.2.21 | unknown gene | -
NP1_r: nucleotide phosphatase | proton + Nicotinate + alpha-D-Ribose 1-phosphate <=> Nicotinate D-ribonucleoside + hydrogenphosphate | cytosol | 2.4.2.1 | g.208018.CDS.1760 or g.208018.CDS.414 | -
NNDPR: Nicotinate-Nucleotide Diphosphorylase (Carboxylating) | 2 proton + 5-Phospho-alpha-D-ribose 1-diphosphate + quinolinate(2-) => carbon dioxide + Nicotinate D-ribonucleotide + Diphosphate | cytosol | 2.4.2.19 | g.208018.CDS.1192 | -

Genes: g.208018.CDS.3283, g.208018.CDS.2499, g.208018.CDS.399, g.208018.CDS.2864, g.208018.CDS.289, g.208018.CDS.482, g.208018.CDS.1192, g.208018.CDS.1760, g.208018.CDS.414